Vitamin B12 metabolism in Abiotrophia defectiva ATCC 49176
Subsystem of pairedModel_Abiotrophia_defectiva_ATCC_49176_Acidaminococcus_fermentans_DSM_20731 (dwelkie/iJB785-Matlab-2016-PNAS), a genome-scale metabolic model of Abiotrophia defectiva ATCC 49176. It holds 12 reactions and 1 gene.

- Abiotrophia_defectiva_ATCC_49176_h2o + Abiotrophia_defectiva_ATCC_49176_5prdmbz => Abiotrophia_defectiva_ATCC_49176_pi + Abiotrophia_defectiva_ATCC_49176_rdmbzi in the cytosol. alpha-ribazole 5-phosphate phosphatase, no gene assigned.
- Abiotrophia_defectiva_ATCC_49176_agdpcbi + Abiotrophia_defectiva_ATCC_49176_rdmbzi => Abiotrophia_defectiva_ATCC_49176_h + Abiotrophia_defectiva_ATCC_49176_adocbl + Abiotrophia_defectiva_ATCC_49176_gmp in the cytosol. Adenosylcobalamin 5-phosphate synthase, no gene assigned.
- Abiotrophia_defectiva_ATCC_49176_h + Abiotrophia_defectiva_ATCC_49176_adocbip + Abiotrophia_defectiva_ATCC_49176_gtp => Abiotrophia_defectiva_ATCC_49176_ppi + Abiotrophia_defectiva_ATCC_49176_agdpcbi in the cytosol. Adenosyl cobinamide phosphate guanyltransferase, no gene assigned.
- Abiotrophia_defectiva_ATCC_49176_h + Abiotrophia_defectiva_ATCC_49176_atp + Abiotrophia_defectiva_ATCC_49176_cbi <=> Abiotrophia_defectiva_ATCC_49176_pppi + Abiotrophia_defectiva_ATCC_49176_adocbi in the cytosol. Cobinamide adenyltransferase, no gene assigned.
- Abiotrophia_defectiva_ATCC_49176_gtp + Abiotrophia_defectiva_ATCC_49176_adocbi => Abiotrophia_defectiva_ATCC_49176_h + Abiotrophia_defectiva_ATCC_49176_adocbip + Abiotrophia_defectiva_ATCC_49176_gdp in the cytosol. Adenosyl cobinamide kinase (GTP), no gene assigned.
- Acidaminococcus_fermentans_DSM_20731_h2o + Acidaminococcus_fermentans_DSM_20731_5prdmbz => Acidaminococcus_fermentans_DSM_20731_pi + Acidaminococcus_fermentans_DSM_20731_rdmbzi in the cytosol. alpha-ribazole 5-phosphate phosphatase, encoded by unknown gene.
- Acidaminococcus_fermentans_DSM_20731_agdpcbi + Acidaminococcus_fermentans_DSM_20731_rdmbzi => Acidaminococcus_fermentans_DSM_20731_h + Acidaminococcus_fermentans_DSM_20731_adocbl + Acidaminococcus_fermentans_DSM_20731_gmp in the cytosol. Adenosylcobalamin 5-phosphate synthase, encoded by unknown gene.
- Acidaminococcus_fermentans_DSM_20731_h + Acidaminococcus_fermentans_DSM_20731_adocbip + Acidaminococcus_fermentans_DSM_20731_gtp => Acidaminococcus_fermentans_DSM_20731_ppi + Acidaminococcus_fermentans_DSM_20731_agdpcbi in the cytosol. Adenosyl cobinamide phosphate guanyltransferase, encoded by unknown gene.
- Acidaminococcus_fermentans_DSM_20731_h + Acidaminococcus_fermentans_DSM_20731_atp + Acidaminococcus_fermentans_DSM_20731_cbi <=> Acidaminococcus_fermentans_DSM_20731_pppi + Acidaminococcus_fermentans_DSM_20731_adocbi in the cytosol. Cobinamide adenyltransferase, encoded by unknown gene.
- Acidaminococcus_fermentans_DSM_20731_atp + Acidaminococcus_fermentans_DSM_20731_adocbi => Acidaminococcus_fermentans_DSM_20731_h + Acidaminococcus_fermentans_DSM_20731_adocbip + Acidaminococcus_fermentans_DSM_20731_adp in the cytosol. Adenosyl cobinamide kinase, encoded by unknown gene.
- Acidaminococcus_fermentans_DSM_20731_amet + Acidaminococcus_fermentans_DSM_20731_uppg3 <=> Acidaminococcus_fermentans_DSM_20731_h + Acidaminococcus_fermentans_DSM_20731_ahcys + Acidaminococcus_fermentans_DSM_20731_pre1 in the cytosol. S adenosyl L methionine uroporphyrinogen III C methyltransferase, encoded by g.2555.peg.1573.
- Acidaminococcus_fermentans_DSM_20731_amet + Acidaminococcus_fermentans_DSM_20731_pre1 <=> Acidaminococcus_fermentans_DSM_20731_ahcys + Acidaminococcus_fermentans_DSM_20731_dscl in the cytosol. S adenosyl L methionine precorrin 1 C methyltransferase, encoded by g.2555.peg.1573.